One subsystem of SRR9274945.asm1 (Gibbons-Lab/2021_microbiome_course_data), a genome-scale metabolic model of an organism or community that the file does not name: 3 reactions and 2 genes.
The model file names no subsystems; reactions are grouped by the subsystem or pathway that their identifiers have in BiGG, VMH, KEGG or MetaCyc, so a group may be only a fragment of its pathway.

- Beta D-Galactose => D-Galactose in the cytosol. Aldose 1-epimerase (galactose) (EC 5.1.3.3), no gene assigned.
- Alpha-D-Galactose 1-phosphate + H+ + UTP <=> Diphosphate + UDPgalactose in the cytosol. Galactose 1 phosphate uridylyltransferase (EC 2.7.7.10, 2.7.7.64), encoded by k141_1_36.
- H2O + Raffinose => D-Galactose + Sucrose in the cytosol. Raffinose galactohydrolase (EC 3.2.1.22), encoded by k141_6_46.

Genes: k141_1_36, k141_6_46

Subsystem: Galactose metabolism